Glycerophospholipid metabolism in an organism or community that the file does not name
Subsystem of SRR9220446.asm1 (Gibbons-Lab/2021_microbiome_course_data), a genome-scale metabolic model of an organism or community that the file does not name. It holds 161 reactions and 29 genes.
The model file names no subsystems; reactions are grouped by the subsystem or pathway that their identifiers have in BiGG, VMH, KEGG or MetaCyc, so a group may be only a fragment of its pathway.

reaction | equation | compartment | EC | gene rule | PMID
2AACLPGT161: 2 acyl acyl carrier protein glycerophospho glycerol acyltransferase  n C160 | 2-Acyl-sn-glycero-3-phosphoglycerol (n-C16:1) + Cis-hexadec-9-enoyl-[acyl-carrier protein] (n-C16:1) -> Acyl carrier protein + Phosphatidylglycerol (dihexadec-9-enoyl, n-C16:1) | cytosol | - | k141_111_335 | -
2AACLPPEAT161: 2 acyl acyl carrier protein glycerophospho glycerol acyltransferase  n C160 | 2-Acyl-sn-glycero-3-phosphoethanolamine (n-C16:1) + Cis-hexadec-9-enoyl-[acyl-carrier protein] (n-C16:1) -> Acyl carrier protein + Phosphatidylethanolamine (dihexadec-9enoyl, n-C16:1) | cytosol | - | k141_111_335 | -
2AGPEAT140: 2-acyl-glycerophospho-ethanolamine acyltransferase (n-C14:0) | 2-Acyl-sn-glycero-3-phosphoethanolamine (n-C14:0) + ATP + Tetradecanoate (n-C14:0) -> AMP + Phosphatidylethanolamine (ditetradecanoyl, n-C14:0) + Diphosphate | cytosol | - | k141_111_334 | -
2AGPEAT160: 2-acyl-glycerophospho-ethanolamine acyltransferase (n-C16:0) | 2-Acyl-sn-glycero-3-phosphoethanolamine (n-C16:0) + ATP + Hexadecanoate (n-C16:0) -> AMP + Phosphatidylethanolamine (dihexadecanoyl, n-C16:0) + Diphosphate | cytosol | 2.3.1.40 | k141_111_334 | -
2AGPEAT180: 2-acyl-glycerophospho-ethanolamine acyltransferase (n-C18:0) | 2-Acyl-sn-glycero-3-phosphoethanolamine (n-C18:0) + ATP + Octadecanoate (n-C18:0) -> AMP + Phosphatidylethanolamine (dioctadecanoyl, n-C18:0) + Diphosphate | cytosol | 2.3.1.40 | k141_111_334 | -
2AGPEAT181: 2-acyl-glycerophospho-ethanolamine acyltransferase (n-C18:1) | 2-Acyl-sn-glycero-3-phosphoethanolamine (n-C18:1) + ATP + Octadecenoate (n-C18:1) -> AMP + Phosphatidylethanolamine (dioctadec-11-enoyl, n-C18:1) + Diphosphate | cytosol | - | k141_111_334 | -
2AGPGAT140: 2-acyl-glycerophospho-glycerol acyltransferase (n-C14:0) | 2-Acyl-sn-glycero-3-phosphoglycerol (n-C14:0) + ATP + Tetradecanoate (n-C14:0) -> AMP + Phosphatidylglycerol (ditetradecanoyl, n-C14:0) + Diphosphate | cytosol | - | k141_111_334 | -
2AGPGAT160: 2-acyl-glycerophospho-glycerol acyltransferase (n-C16:0) | 2-Acyl-sn-glycero-3-phosphoglycerol (n-C16:0) + ATP + Hexadecanoate (n-C16:0) -> AMP + Phosphatidylglycerol (dihexadecanoyl, n-C16:0) + Diphosphate | cytosol | - | k141_111_334 | -
2AGPGAT180: 2-acyl-glycerophospho-glycerol acyltransferase (n-C18:0) | 2-Acyl-sn-glycero-3-phosphoglycerol (n-C18:0) + ATP + Octadecanoate (n-C18:0) -> AMP + Phosphatidylglycerol (dioctadecanoyl, n-C18:0) + Diphosphate | cytosol | - | k141_111_334 | -
2AGPGAT181: 2-acyl-glycerophospho-glycerol acyltransferase (n-C18:1) | 2-Acyl-sn-glycero-3-phosphoglycerol (n-C18:1) + ATP + Octadecenoate (n-C18:1) -> AMP + Phosphatidylglycerol (dioctadec-11-enoyl, n-C18:1) + Diphosphate | cytosol | - | k141_111_334 | -
ACPPAT120: Acyl-(acyl carrier protein):phosphate acyltransferase (C12:0) | Dodecanoyl-ACP (n-C12:0ACP) + H+ + Phosphate -> Acyl carrier protein + Dodecanoly-phosphate (n-C12:0) | cytosol | - | k141_89_64 or (k141_89_64 and k141_89_68) | -
APG3PAT120: Acyl-phosphate:glycerol-3-phosphate acyltransferase (C12:0) | Dodecanoly-phosphate (n-C12:0) + Glycerol 3-phosphate -> 1-dodecanoyl-sn-glycerol 3-phosphate + H+ + Phosphate | cytosol | - | k141_111_67 | -
AGPAT120: 1-tetradecanoyl-sn-glycerol 3-phosphate O-acyltransferase (n-C12:0) | 1-dodecanoyl-sn-glycerol 3-phosphate + Dodecanoyl-ACP (n-C12:0ACP) -> Acyl carrier protein + 1,2-didodecanoyl-sn-glycerol 3-phosphate | cytosol | 2.3.1.51 | k141_111_107 | -
DASYN120: CDP-diacylglycerol synthetase (n-C12:0) | CTP + H+ + 1,2-didodecanoyl-sn-glycerol 3-phosphate -> CDP-1,2-didodecanoylglycerol + Diphosphate | cytosol | 2.7.7.41 | k141_104_346 or k141_15_53 | -
CDAPPA120: CDP-Diacylglycerol pyrophostatase (n-C12:0) | CDP-1,2-didodecanoylglycerol + H2O -> CMP + 2 H+ + 1,2-didodecanoyl-sn-glycerol 3-phosphate | cytosol | 3.6.1.26 | k141_16_49 | -
PAPA120: Phosphatidate phosphatase (n-C12:0) | H2O + 1,2-didodecanoyl-sn-glycerol 3-phosphate -> 1,2-Diacyl-sn-glycerol (didodecanoyl, n-C12:0) + Phosphate | cytosol | - | k141_22_114 | -
DAGK120: Diacylglycerol kinase (n-C12:0) | 1,2-Diacyl-sn-glycerol (didodecanoyl, n-C12:0) + ATP -> ADP + H+ + 1,2-didodecanoyl-sn-glycerol 3-phosphate | cytosol | - | k141_122_37 | -
PGSA120: Phosphatidylglycerol synthase (n-C12:0) | CDP-1,2-didodecanoylglycerol + Glycerol 3-phosphate -> CMP + H+ + Phosphatidylglycerophosphate (didodecanoyl, n-C12:0) | cytosol | 2.7.8.5 | k141_51_63 | -
PGPP120: Phosphatidylglycerol phosphate phosphatase (n-C14:0) | H2O + Phosphatidylglycerophosphate (didodecanoyl, n-C12:0) -> Phosphatidylglycerol (didodecanoyl, n-C12:0) + Phosphate | cytosol | 3.1.3.27 | k141_119_130 or k141_22_114 | -
PSSA120: Phosphatidylserine syntase (n-C12:0) | CDP-1,2-didodecanoylglycerol + L-Serine -> CMP + H+ + Phosphatidylserine (didodecanoyl, n-C12:0) | cytosol | 2.7.8.8 | k141_98_3 | -
PSD120: Phosphatidylserine decarboxylase (n-C12:0) | H+ + Phosphatidylserine (didodecanoyl, n-C12:0) -> CO2 + Phosphatidylethanolamine (didodecanoyl, n-C12:0) | cytosol | 4.1.1.65 | k141_122_157 | -
APH120: Acylphosphatase (C12:0) | Dodecanoly-phosphate (n-C12:0) + H2O -> Dodecanoate (n-C12:0) + 2 H+ + Phosphate | cytosol | - | k141_18_47 | -
2AGPEAT120: 2-acyl-glycerophospho-ethanolamine acyltransferase (n-C12:0) | 2-Acyl-sn-glycero-3-phosphoethanolamine (n-C12:0) + ATP + Dodecanoate (n-C12:0) -> AMP + Phosphatidylethanolamine (didodecanoyl, n-C12:0) + Diphosphate | cytosol | - | k141_111_334 | -
2AGPGAT120: 2-acyl-glycerophospho-glycerol acyltransferase (n-C12:0) | 2-Acyl-sn-glycero-3-phosphoglycerol (n-C12:0) + ATP + Dodecanoate (n-C12:0) -> AMP + Phosphatidylglycerol (didodecanoyl, n-C12:0) + Diphosphate | cytosol | - | k141_111_334 | -
ACPPAT141: Acyl-(acyl carrier protein):phosphate acyltransferase (C14:1) | H+ + Phosphate + Cis-tetradec-7-enoyl-[acyl-carrier protein] (n-C14:1) -> Acyl carrier protein + Tetradecanoyl-phosphate (n-C14:1) | cytosol | - | k141_89_64 or (k141_89_64 and k141_89_68) | -
APG3PAT141: Acyl-phosphate:glycerol-3-phosphate acyltransferase (C14:1) | Glycerol 3-phosphate + Tetradecanoyl-phosphate (n-C14:1) -> 1-tetradec-7-enoyl-sn-glycerol 3-phosphate + H+ + Phosphate | cytosol | - | k141_111_67 | -
AGPAT141: 1-tetradec-7-enoyl-sn-glycerol 3-phosphate O-acyltransferase (n-C14:1) | 1-tetradec-7-enoyl-sn-glycerol 3-phosphate + Cis-tetradec-7-enoyl-[acyl-carrier protein] (n-C14:1) -> Acyl carrier protein + 1,2-ditetradec-7-enoyl-sn-glycerol 3-phosphate | cytosol | 2.3.1.51 | k141_111_107 | -
DASYN141: CDP-diacylglycerol synthetase (n-C14:1) | CTP + H+ + 1,2-ditetradec-7-enoyl-sn-glycerol 3-phosphate -> CDP-1,2-ditetradec-7-enoylglycerol + Diphosphate | cytosol | 2.7.7.41 | k141_104_346 or k141_15_53 | -
CDAPPA141: CDP-Diacylglycerol pyrophostatase (n-C14:1) | CDP-1,2-ditetradec-7-enoylglycerol + H2O -> CMP + 2 H+ + 1,2-ditetradec-7-enoyl-sn-glycerol 3-phosphate | cytosol | 3.6.1.26 | k141_16_49 | -
PAPA141: Phosphatidate phosphatase (n-C14:1) | H2O + 1,2-ditetradec-7-enoyl-sn-glycerol 3-phosphate -> 1,2-Diacyl-sn-glycerol (ditetradec-7-enoyl, n-C14:1) + Phosphate | cytosol | - | k141_22_114 | -
DAGK141: Diacylglycerol kinase (n-C14:1) | 1,2-Diacyl-sn-glycerol (ditetradec-7-enoyl, n-C14:1) + ATP -> ADP + H+ + 1,2-ditetradec-7-enoyl-sn-glycerol 3-phosphate | cytosol | - | k141_122_37 | -
PGSA141: Phosphatidylglycerol synthase (n-C14:1) | CDP-1,2-ditetradec-7-enoylglycerol + Glycerol 3-phosphate -> CMP + H+ + Phosphatidylglycerophosphate (ditetradec-7-enoyl, n-C14:1) | cytosol | - | k141_51_63 | -
PGPP141: Phosphatidylglycerol phosphate phosphatase (n-C14:1) | H2O + Phosphatidylglycerophosphate (ditetradec-7-enoyl, n-C14:1) -> Phosphatidylglycerol (ditetradec-7-enoyl, n-C14:1) + Phosphate | cytosol | - | k141_119_130 or k141_22_114 | -
PSSA141: Phosphatidylserine syntase (n-C14:1) | CDP-1,2-ditetradec-7-enoylglycerol + L-Serine -> CMP + H+ + Phosphatidylserine (ditetradec-7-enoyl, n-C14:1) | cytosol | - | k141_98_3 | -
PSD141: Phosphatidylserine decarboxylase (n-C14:1) | H+ + Phosphatidylserine (ditetradec-7-enoyl, n-C14:1) -> CO2 + Phosphatidylethanolamine (ditetradec-7-enoyl, n-C14:1) | cytosol | - | k141_122_157 | -
APH141: Acylphosphatase (C14:1) | H2O + Tetradecanoyl-phosphate (n-C14:1) -> 2 H+ + Phosphate + Tetradecenoate (n-C14:1) | cytosol | - | k141_18_47 | -
2AGPEAT141: 2-acyl-glycerophospho-ethanolamine acyltransferase (n-C14:1) | 2-Acyl-sn-glycero-3-phosphoethanolamine (n-C14:1) + ATP + Tetradecenoate (n-C14:1) -> AMP + Phosphatidylethanolamine (ditetradec-7-enoyl, n-C14:1) + Diphosphate | cytosol | - | k141_111_334 | -
2AGPGAT141: 2-acyl-glycerophospho-glycerol acyltransferase (n-C14:1) | 2-Acyl-sn-glycero-3-phosphoglycerol (n-C14:1) + ATP + Tetradecenoate (n-C14:1) -> AMP + Phosphatidylglycerol (ditetradec-7-enoyl, n-C14:1) + Diphosphate | cytosol | - | k141_111_334 | -
ACPPAT161: Acyl-(acyl carrier protein):phosphate acyltransferase (C16:1) | H+ + Cis-hexadec-9-enoyl-[acyl-carrier protein] (n-C16:1) + Phosphate -> Acyl carrier protein + Hexadecanoyl-phosphate (n-C16:1) | cytosol | - | k141_89_64 or (k141_89_64 and k141_89_68) | -
APG3PAT161: Acyl-phosphate:glycerol-3-phosphate acyltransferase (C16:1) | Glycerol 3-phosphate + Hexadecanoyl-phosphate (n-C16:1) -> 1-hexadec-9-enoyl-sn-glycerol 3-phosphate + H+ + Phosphate | cytosol | - | k141_111_67 | -
AGPAT161: 1-hexadec-7-enoyl-sn-glycerol 3-phosphate O-acyltransferase (n-C16:1) | 1-hexadec-9-enoyl-sn-glycerol 3-phosphate + Cis-hexadec-9-enoyl-[acyl-carrier protein] (n-C16:1) -> Acyl carrier protein + 1,2-dihexadec-9-enoyl-sn-glycerol 3-phosphate | cytosol | 2.3.1.51 | k141_111_107 | -
DASYN161: CDP-diacylglycerol synthetase (n-C16:1) | CTP + H+ + 1,2-dihexadec-9-enoyl-sn-glycerol 3-phosphate -> CDP-1,2-dihexadec-9-enoylglycerol + Diphosphate | cytosol | 2.7.7.41 | k141_104_346 or k141_15_53 | -
CDAPPA161: CDP-Diacylglycerol pyrophostatase (n-C16:1) | CDP-1,2-dihexadec-9-enoylglycerol + H2O -> CMP + 2 H+ + 1,2-dihexadec-9-enoyl-sn-glycerol 3-phosphate | cytosol | 3.6.1.26 | k141_16_49 | -
PAPA161: Phosphatidate phosphatase (n-C16:1) | H2O + 1,2-dihexadec-9-enoyl-sn-glycerol 3-phosphate -> 1,2-Diacyl-sn-glycerol (dihexadec-9-enoyl, n-C16:1) + Phosphate | cytosol | - | k141_22_114 | -
DAGK161: Diacylglycerol kinase (n-C16:1) | 1,2-Diacyl-sn-glycerol (dihexadec-9-enoyl, n-C16:1) + ATP -> ADP + H+ + 1,2-dihexadec-9-enoyl-sn-glycerol 3-phosphate | cytosol | - | k141_122_37 | -
PGSA161: Phosphatidylglycerol synthase (n-C16:1) | CDP-1,2-dihexadec-9-enoylglycerol + Glycerol 3-phosphate -> CMP + H+ + Phosphatidylglycerophosphate (dihexadec-9-enoyl, n-C16:1) | cytosol | 2.7.8.5 | k141_51_63 | -
PGPP161: Phosphatidylglycerol phosphate phosphatase (n-C16:1) | H2O + Phosphatidylglycerophosphate (dihexadec-9-enoyl, n-C16:1) -> Phosphatidylglycerol (dihexadec-9-enoyl, n-C16:1) + Phosphate | cytosol | 3.1.3.27 | k141_119_130 or k141_22_114 | -
PSSA161: Phosphatidylserine syntase (n-C16:1) | CDP-1,2-dihexadec-9-enoylglycerol + L-Serine -> CMP + H+ + Phosphatidylserine (dihexadec-9-enoyl, n-C16:1) | cytosol | 2.7.8.8 | k141_98_3 | -
PSD161: Phosphatidylserine decarboxylase (n-C16:1) | H+ + Phosphatidylserine (dihexadec-9-enoyl, n-C16:1) -> CO2 + Phosphatidylethanolamine (dihexadec-9enoyl, n-C16:1) | cytosol | 4.1.1.65 | k141_122_157 | -
APH161: Acylphosphatase (C16:1) | H2O + Hexadecanoyl-phosphate (n-C16:1) -> 2 H+ + Hexadecenoate (n-C16:1) + Phosphate | cytosol | - | k141_18_47 | -
2AGPEAT161: 2-acyl-glycerophospho-ethanolamine acyltransferase (n-C16:1) | 2-Acyl-sn-glycero-3-phosphoethanolamine (n-C16:1) + ATP + Hexadecenoate (n-C16:1) -> AMP + Phosphatidylethanolamine (dihexadec-9enoyl, n-C16:1) + Diphosphate | cytosol | - | k141_111_334 | -
2AGPGAT161: 2-acyl-glycerophospho-glycerol acyltransferase (n-C16:1) | 2-Acyl-sn-glycero-3-phosphoglycerol (n-C16:1) + ATP + Hexadecenoate (n-C16:1) -> AMP + Phosphatidylglycerol (dihexadec-9-enoyl, n-C16:1) + Diphosphate | cytosol | - | k141_111_334 | -
ALR4x: Aldose reductase (acetol) | Acetol cytosol + H+ + NADH -> (R)-Propane-1,2-diol + NAD+ | cytosol | - | k141_16_80 | -
GPDDA1: Glycerophosphodiester phosphodiesterase (Glycerophosphocholine) | Sn-Glycero-3-phosphocholine + H2O -> Choline + Glycerol 3-phosphate + H+ | cytosol | 3.1.4.2, 3.1.4.46 | k141_19_87 or k141_64_272 | -
G3PAT120: Glycerol-3-phosphate acyltransferase (C12:0) | Dodecanoyl-ACP (n-C12:0ACP) + Glycerol 3-phosphate -> 1-dodecanoyl-sn-glycerol 3-phosphate + Acyl carrier protein | cytosol | 2.3.1.15 | k141_122_36 or k141_89_64 or (k141_122_36 and k141_89_68) | -
G3PAT141: Glycerol-3-phosphate acyltransferase (C14:1) | Glycerol 3-phosphate + Cis-tetradec-7-enoyl-[acyl-carrier protein] (n-C14:1) -> 1-tetradec-7-enoyl-sn-glycerol 3-phosphate + Acyl carrier protein | cytosol | 2.3.1.15 | k141_122_36 or (k141_122_36 and k141_89_68) | -
G3PAT161: Glycerol-3-phosphate acyltransferase (C16:1) | Glycerol 3-phosphate + Cis-hexadec-9-enoyl-[acyl-carrier protein] (n-C16:1) -> 1-hexadec-9-enoyl-sn-glycerol 3-phosphate + Acyl carrier protein | cytosol | 2.3.1.15 | k141_122_36 or k141_89_64 or (k141_122_36 and k141_89_68) | -
G3PD1ir: Glycerol 3 phosphate dehydrogenase  NAD | Dihydroxyacetone phosphate + H+ + NADH <-> Glycerol 3-phosphate + NAD+ | cytosol | 1.1.1.8, 1.1.1.94 | k141_73_85 | -
G3PD4: Glycerol 3 phosphate dehydrogenase  menaquinone 7 | Glycerol 3-phosphate + Menaquinone 7 -> Dihydroxyacetone phosphate + Menaquinol 7 | cytosol | - | k141_19_113 | -
PGSA140: Phosphatidylglycerol synthase (n-C14:0) | CDP-1,2-ditetradecanoylglycerol + Glycerol 3-phosphate -> CMP + H+ + Phosphatidylglycerophosphate (ditetradecanoyl, n-C14:0) | cytosol | - | k141_51_63 | -
PGPP140: Phosphatidylglycerol phosphate phosphatase (n-C14:0) | H2O + Phosphatidylglycerophosphate (ditetradecanoyl, n-C14:0) -> Phosphatidylglycerol (ditetradecanoyl, n-C14:0) + Phosphate | cytosol | - | k141_119_130 or k141_22_114 | -
PGSA160: Phosphatidylglycerol synthase (n-C16:0) | CDP-1,2-dihexadecanoylglycerol + Glycerol 3-phosphate -> CMP + H+ + Phosphatidylglycerophosphate (dihexadecanoyl, n-C16:0) | cytosol | 2.7.8.5 | k141_51_63 | -
PGPP160: Phosphatidylglycerol phosphate phosphatase (n-C16:0) | H2O + Phosphatidylglycerophosphate (dihexadecanoyl, n-C16:0) -> Phosphatidylglycerol (dihexadecanoyl, n-C16:0) + Phosphate | cytosol | 3.1.3.27 | k141_119_130 or k141_22_114 | -
PGSA180: Phosphatidylglycerol synthase (n-C18:0) | CDP-1,2-dioctadecanoylglycerol + Glycerol 3-phosphate -> CMP + H+ + Phosphatidylglycerophosphate (dioctadecanoyl, n-C18:0) | cytosol | 2.7.8.5 | k141_51_63 | -
PGPP180: Phosphatidylglycerol phosphate phosphatase (n-C18:0) | H2O + Phosphatidylglycerophosphate (dioctadecanoyl, n-C18:0) -> Phosphatidylglycerol (dioctadecanoyl, n-C18:0) + Phosphate | cytosol | 3.1.3.27 | k141_119_130 or k141_22_114 | -
PGSA181: Phosphatidylglycerol synthase (n-C18:1) | CDP-1,2-dioctadec-11-enoylglycerol + Glycerol 3-phosphate -> CMP + H+ + Phosphatidylglycerophosphate (dioctadec-11-enoyl, n-C18:1) | cytosol | 2.7.8.5 | k141_51_63 | -
PGPP181: Phosphatidylglycerol phosphate phosphatase (n-C18:1) | H2O + Phosphatidylglycerophosphate (dioctadec-11-enoyl, n-C18:1) -> Phosphatidylglycerol (dioctadec-11-enoyl, n-C18:1) + Phosphate | cytosol | 3.1.3.27 | k141_119_130 or k141_22_114 | -
GPDDA1pp: Glycerophosphodiester phosphodiesterase (Glycerophosphocholine) | Sn-Glycero-3-phosphocholine + H2O -> Choline + Glycerol 3-phosphate + H+ | periplasm | 3.1.4.2, 3.1.4.46 | k141_64_272 | -
GPDDA3: Glycerophosphodiester phosphodiesterase (Glycerophosphoserine) | Glycerophosphoserine + H2O -> Glycerol 3-phosphate + H+ + L-Serine | cytosol | 3.1.4.46 | k141_19_87 or k141_64_272 | -
GPDDA3pp: Glycerophosphodiester phosphodiesterase (Glycerophosphoserine) | Glycerophosphoserine + H2O -> Glycerol 3-phosphate + H+ + L-Serine | periplasm | 3.1.4.46 | k141_64_272 | -
GPDDA5: Glycerophosphodiester phosphodiesterase (Glycerophosphoinositol) | Sn-Glycero-3-phospho-1-inositol + H2O -> Glycerol 3-phosphate + H+ + Myo-Inositol | cytosol | 3.1.4.44 | k141_19_87 or k141_64_272 | -
GPDDA5pp: Glycerophosphodiester phosphodiesterase (Glycerophosphoinositol) | Sn-Glycero-3-phospho-1-inositol + H2O -> Glycerol 3-phosphate + H+ + Myo-Inositol | periplasm | 3.1.4.44 | k141_64_272 | -
LPLIPAL2A120: Lysophospholipase L2 (2-acylglycerophosphotidate, n-C12:0) | 2-dodecanoyl-sn-glycerol 3-phosphate + H2O -> Dodecanoate (n-C12:0) + Glycerol 3-phosphate + 2 H+ | cytosol | 3.1.1.5 | k141_61_24 | -
LPLIPAL2A141: Lysophospholipase L2 (2-acylglycerophosphotidate, n-C14:1) | 2-tetradec-7-enoyl-sn-glycerol 3-phosphate + H2O -> Glycerol 3-phosphate + 2 H+ + Tetradecenoate (n-C14:1) | cytosol | 3.1.1.5 | k141_61_24 | -
LPLIPAL2A161: Lysophospholipase L2 (2-acylglycerophosphotidate, n-C16:1) | 2-hexadec-9-enoyl-sn-glycerol 3-phosphate + H2O -> Glycerol 3-phosphate + 2 H+ + Hexadecenoate (n-C16:1) | cytosol | - | k141_61_24 | -
LPLIPAL2E120: Lysophospholipase L2 (2-acylglycerophosphoethanolamine, n-C12:0) | 2-Acyl-sn-glycero-3-phosphoethanolamine (n-C12:0) + H2O -> Dodecanoate (n-C12:0) + Sn-Glycero-3-phosphoethanolamine + H+ | cytosol | - | k141_61_24 | -
GPDDA2: Glycerophosphodiester phosphodiesterase (Glycerophosphoethanolamine) | Sn-Glycero-3-phosphoethanolamine + H2O -> Ethanolamine + Glycerol 3-phosphate + H+ | cytosol | 3.1.4.2, 3.1.4.46 | k141_19_87 or k141_64_272 | -
LPLIPAL2E141: Lysophospholipase L2 (2-acylglycerophosphoethanolamine, n-C14:1) | 2-Acyl-sn-glycero-3-phosphoethanolamine (n-C14:1) + H2O -> Sn-Glycero-3-phosphoethanolamine + H+ + Tetradecenoate (n-C14:1) | cytosol | - | k141_61_24 | -
LPLIPAL2E161: Lysophospholipase L2 (2-acylglycerophosphoethanolamine, n-C16:1) | 2-Acyl-sn-glycero-3-phosphoethanolamine (n-C16:1) + H2O -> Sn-Glycero-3-phosphoethanolamine + H+ + Hexadecenoate (n-C16:1) | cytosol | - | k141_61_24 | -
LPLIPAL2G120: Lysophospholipase L2 (2-acylglycerophosphoglycerol, n-C12:0) | 2-Acyl-sn-glycero-3-phosphoglycerol (n-C12:0) + H2O -> Dodecanoate (n-C12:0) + Glycerophosphoglycerol + H+ | cytosol | - | k141_61_24 | -
GPDDA4: Glycerophosphodiester phosphodiesterase (Glycerophosphoglycerol) | Glycerophosphoglycerol + H2O -> Glycerol 3-phosphate + Glycerol + H+ | cytosol | 3.1.4.46 | k141_19_87 or k141_64_272 | -
LPLIPAL2G141: Lysophospholipase L2 (2-acylglycerophosphoglycerol, n-C14:1) | 2-Acyl-sn-glycero-3-phosphoglycerol (n-C14:1) + H2O -> Glycerophosphoglycerol + H+ + Tetradecenoate (n-C14:1) | cytosol | - | k141_61_24 | -
LPLIPAL2G161: Lysophospholipase L2 (2-acylglycerophosphoglycerol, n-C16:1) | 2-Acyl-sn-glycero-3-phosphoglycerol (n-C16:1) + H2O -> Glycerophosphoglycerol + H+ + Hexadecenoate (n-C16:1) | cytosol | - | k141_61_24 | -
PGPP120pp: Phosphatidylglycerol phosphate phosphatase (periplasm, n-C14:0) | H2O + Phosphatidylglycerophosphate (didodecanoyl, n-C12:0) -> Phosphatidylglycerol (didodecanoyl, n-C12:0) + Phosphate | periplasm | 3.1.3.27 | k141_119_130 or k141_22_114 | -
CLPNS120pp: Cardiolipin synthase (periplasmic, n-C12:0) | 2 Phosphatidylglycerol (didodecanoyl, n-C12:0) <-> Cardiolipin (tetradodecanoyl, n-C12:0) + Glycerol | periplasm | - | k141_22_83 or k141_34_13 or k141_89_20 | -
CLPNH120pp: Cardiolipin hydrolase (periplasm, n-C12:0) | Cardiolipin (tetradodecanoyl, n-C12:0) + H2O -> H+ + 1,2-didodecanoyl-sn-glycerol 3-phosphate + Phosphatidylglycerol (didodecanoyl, n-C12:0) | periplasm | - | - | -
PLIPA1A120pp: Phospholipase A1 (phosphatidate, n-C12:0) (periplasm) | H2O + 1,2-didodecanoyl-sn-glycerol 3-phosphate -> 2-dodecanoyl-sn-glycerol 3-phosphate + Dodecanoate (n-C12:0) | periplasm | 3.1.1.32 | k141_61_28 | -
PLIPA2A120pp: Phospholipase A2 (phosphatidate, n-C12:0) (periplasm) | H2O + 1,2-didodecanoyl-sn-glycerol 3-phosphate -> 1-dodecanoyl-sn-glycerol 3-phosphate + Dodecanoate (n-C12:0) + H+ | periplasm | 3.1.1.4 | k141_61_28 | -
LPLIPAL1A120pp: Lysophospholipase L1 (2-acylglycerophosphotidate, n-C12:0) (periplasm) | 1-dodecanoyl-sn-glycerol 3-phosphate + H2O -> Dodecanoate (n-C12:0) + Glycerol 3-phosphate + H+ | periplasm | 3.1.1.5 | k141_119_45 | -
PLIPA1G120pp: Phospholipase A1 (phosphatidylglycerol, n-C12:0) (periplasm) | H2O + Phosphatidylglycerol (didodecanoyl, n-C12:0) -> 2-Acyl-sn-glycero-3-phosphoglycerol (n-C12:0) + Dodecanoate (n-C12:0) + H+ | periplasm | - | k141_61_28 | -
PLIPA2G120pp: Phospholipase A2 (phosphatidylglycerol, n-C12:0) (periplasm) | H2O + Phosphatidylglycerol (didodecanoyl, n-C12:0) -> 1-Acyl-sn-glycero-3-phosphoglycerol (n-C12:0) + Dodecanoate (n-C12:0) + H+ | periplasm | - | k141_61_28 | -
LPLIPAL1G120pp: Lysophospholipase L1 (2-acylglycerophosphoglycerol, n-C12:0) (periplasm) | 1-Acyl-sn-glycero-3-phosphoglycerol (n-C12:0) + H2O -> Dodecanoate (n-C12:0) + Glycerophosphoglycerol + H+ | periplasm | - | k141_119_45 | -
GPDDA4pp: Glycerophosphodiester phosphodiesterase (Glycerophosphoglycerol) | Glycerophosphoglycerol + H2O -> Glycerol 3-phosphate + Glycerol + H+ | periplasm | 3.1.4.46 | k141_64_272 | -
CLPNS140pp: Cardiolipin synthase (periplasmic, n-C14:0) | 2 Phosphatidylglycerol (ditetradecanoyl, n-C14:0) <-> Cardiolipin (tetratetradecanoyl, n-C14:0) + Glycerol | periplasm | - | k141_22_83 or k141_34_13 or k141_89_20 | -
CLPNH140pp: Cardiolipin hydrolase (periplasm, n-C14:0) | Cardiolipin (tetratetradecanoyl, n-C14:0) + H2O -> H+ + 1,2-ditetradecanoyl-sn-glycerol 3-phosphate + Phosphatidylglycerol (ditetradecanoyl, n-C14:0) | periplasm | - | - | -
PAPA140pp: Phosphatidate phosphatase (periplasmic, n-C14:0) | H2O + 1,2-ditetradecanoyl-sn-glycerol 3-phosphate -> 1,2-Diacyl-sn-glycerol (ditetradecanoyl, n-C14:0) + Phosphate | periplasm | - | k141_22_114 | -
PLIPA1G140pp: Phospholipase A1 (phosphatidylglycerol, n-C14:0) (periplasm) | H2O + Phosphatidylglycerol (ditetradecanoyl, n-C14:0) -> 2-Acyl-sn-glycero-3-phosphoglycerol (n-C14:0) + H+ + Tetradecanoate (n-C14:0) | periplasm | - | k141_61_28 | -
CLPNS141pp: Cardiolipin synthase (periplasmic, n-C14:1) | 2 Phosphatidylglycerol (ditetradec-7-enoyl, n-C14:1) <-> Cardiolipin (tetratetradec-7-enoyl, n-C14:1) + Glycerol | periplasm | - | k141_22_83 or k141_34_13 or k141_89_20 | -
CLPNH141pp: Cardiolipin hydrolase (periplasm, n-C14:1) | Cardiolipin (tetratetradec-7-enoyl, n-C14:1) + H2O -> H+ + 1,2-ditetradec-7-enoyl-sn-glycerol 3-phosphate + Phosphatidylglycerol (ditetradec-7-enoyl, n-C14:1) | periplasm | - | - | -
PLIPA1A141pp: Phospholipase A1 (phosphatidate, n-C14:1) (periplasm) | H2O + 1,2-ditetradec-7-enoyl-sn-glycerol 3-phosphate -> 2-tetradec-7-enoyl-sn-glycerol 3-phosphate + Tetradecenoate (n-C14:1) | periplasm | 3.1.1.32 | k141_61_28 | -
PLIPA2A141pp: Phospholipase A2 (phosphatidate, n-C14:1) (periplasm) | H2O + 1,2-ditetradec-7-enoyl-sn-glycerol 3-phosphate -> 1-tetradec-7-enoyl-sn-glycerol 3-phosphate + H+ + Tetradecenoate (n-C14:1) | periplasm | 3.1.1.4 | k141_61_28 | -
LPLIPAL1A141pp: Lysophospholipase L1 (2-acylglycerophosphotidate, n-C14:1) (periplasm) | 1-tetradec-7-enoyl-sn-glycerol 3-phosphate + H2O -> Glycerol 3-phosphate + H+ + Tetradecenoate (n-C14:1) | periplasm | 3.1.1.5 | k141_119_45 | -
PLIPA1G141pp: Phospholipase A1 (phosphatidylglycerol, n-C14:1) (periplasm) | H2O + Phosphatidylglycerol (ditetradec-7-enoyl, n-C14:1) -> 2-Acyl-sn-glycero-3-phosphoglycerol (n-C14:1) + H+ + Tetradecenoate (n-C14:1) | periplasm | - | k141_61_28 | -
PLIPA2G141pp: Phospholipase A2 (phosphatidylglycerol, n-C14:1) (periplasm) | H2O + Phosphatidylglycerol (ditetradec-7-enoyl, n-C14:1) -> 1-Acyl-sn-glycero-3-phosphoglycerol (n-C14:1) + H+ + Tetradecenoate (n-C14:1) | periplasm | - | k141_61_28 | -
LPLIPAL1G141pp: Lysophospholipase L1 (2-acylglycerophosphoglycerol, n-C14:1) (periplasm) | 1-Acyl-sn-glycero-3-phosphoglycerol (n-C14:1) + H2O -> Glycerophosphoglycerol + H+ + Tetradecenoate (n-C14:1) | periplasm | - | k141_119_45 | -
CLPNS160pp: Cardiolipin synthase (periplasmic, n-C16:0) | 2 Phosphatidylglycerol (dihexadecanoyl, n-C16:0) <-> Cardiolipin (tetrahexadecanoyl, n-C16:0) + Glycerol | periplasm | - | k141_22_83 or k141_34_13 or k141_89_20 | -
CLPNH160pp: Cardiolipin hydrolase (periplasm, n-C16:0) | Cardiolipin (tetrahexadecanoyl, n-C16:0) + H2O -> H+ + 1,2-dihexadecanoyl-sn-glycerol 3-phosphate + Phosphatidylglycerol (dihexadecanoyl, n-C16:0) | periplasm | - | - | -
PAPA160pp: Phosphatidate phosphatase (periplasmic, n-C16:0) | H2O + 1,2-dihexadecanoyl-sn-glycerol 3-phosphate -> 1,2-Diacyl-sn-glycerol (dihexadecanoyl, n-C16:0) + Phosphate | periplasm | 3.1.3.4 | k141_22_114 | -
PLIPA1G160pp: Phospholipase A1 (phosphatidylglycerol, n-C16:0) (periplasm) | H2O + Phosphatidylglycerol (dihexadecanoyl, n-C16:0) -> 2-Acyl-sn-glycero-3-phosphoglycerol (n-C16:0) + H+ + Hexadecanoate (n-C16:0) | periplasm | - | k141_61_28 | -
CLPNS161pp: Cardiolipin synthase (periplasmic, n-C16:1) | 2 Phosphatidylglycerol (dihexadec-9-enoyl, n-C16:1) <-> Cardiolipin (tetrahexadec-9-enoyl, n-C16:1) + Glycerol | periplasm | - | k141_22_83 or k141_34_13 or k141_89_20 | -
CLPNH161pp: Cardiolipin hydrolase (periplasm, n-C16:1) | Cardiolipin (tetrahexadec-9-enoyl, n-C16:1) + H2O -> H+ + 1,2-dihexadec-9-enoyl-sn-glycerol 3-phosphate + Phosphatidylglycerol (dihexadec-9-enoyl, n-C16:1) | periplasm | - | - | -
PLIPA1A161pp: Phospholipase A1 (phosphatidate, n-C16:1) (periplasm) | H2O + 1,2-dihexadec-9-enoyl-sn-glycerol 3-phosphate -> 2-hexadec-9-enoyl-sn-glycerol 3-phosphate + Hexadecenoate (n-C16:1) | periplasm | - | k141_61_28 | -
PLIPA2A161pp: Phospholipase A2 (phosphatidate, n-C16:1) (periplasm) | H2O + 1,2-dihexadec-9-enoyl-sn-glycerol 3-phosphate -> 1-hexadec-9-enoyl-sn-glycerol 3-phosphate + H+ + Hexadecenoate (n-C16:1) | periplasm | - | k141_61_28 | -
LPLIPAL1A161pp: Lysophospholipase L1 (2-acylglycerophosphotidate, n-C16:1) (periplasm) | 1-hexadec-9-enoyl-sn-glycerol 3-phosphate + H2O -> Glycerol 3-phosphate + H+ + Hexadecenoate (n-C16:1) | periplasm | - | k141_119_45 | -
PLIPA1G161pp: Phospholipase A1 (phosphatidylglycerol, n-C16:1) (periplasm) | H2O + Phosphatidylglycerol (dihexadec-9-enoyl, n-C16:1) -> 2-Acyl-sn-glycero-3-phosphoglycerol (n-C16:1) + H+ + Hexadecenoate (n-C16:1) | periplasm | - | k141_61_28 | -
PLIPA2G161pp: Phospholipase A2 (phosphatidylglycerol, n-C16:1) (periplasm) | H2O + Phosphatidylglycerol (dihexadec-9-enoyl, n-C16:1) -> 1-Acyl-sn-glycero-3-phosphoglycerol (n-C16:1) + H+ + Hexadecenoate (n-C16:1) | periplasm | - | k141_61_28 | -
LPLIPAL1G161pp: Lysophospholipase L1 (2-acylglycerophosphoglycerol, n-C16:1) (periplasm) | 1-Acyl-sn-glycero-3-phosphoglycerol (n-C16:1) + H2O -> Glycerophosphoglycerol + H+ + Hexadecenoate (n-C16:1) | periplasm | - | k141_119_45 | -
CLPNS180pp: Cardiolipin synthase (periplasmic, n-C18:0) | 2 Phosphatidylglycerol (dioctadecanoyl, n-C18:0) <-> Cardiolipin (tetraoctadecanoyl, n-C18:0) + Glycerol | periplasm | - | k141_22_83 or k141_34_13 or k141_89_20 | -
CLPNH180pp: Cardiolipin hydrolase (periplasm, n-C18:0) | Cardiolipin (tetraoctadecanoyl, n-C18:0) + H2O -> H+ + 1,2-dioctadecanoyl-sn-glycerol 3-phosphate + Phosphatidylglycerol (dioctadecanoyl, n-C18:0) | periplasm | - | - | -
PAPA180pp: Phosphatidate phosphatase (periplasmic, n-C18:0) | H2O + 1,2-dioctadecanoyl-sn-glycerol 3-phosphate -> 1,2-Diacyl-sn-glycerol (dioctadecanoyl, n-C18:0) + Phosphate | periplasm | - | k141_22_114 | -
PLIPA1G180pp: Phospholipase A1 (phosphatidylglycerol, n-C18:0) (periplasm) | H2O + Phosphatidylglycerol (dioctadecanoyl, n-C18:0) -> 2-Acyl-sn-glycero-3-phosphoglycerol (n-C18:0) + H+ + Octadecanoate (n-C18:0) | periplasm | - | k141_61_28 | -
CLPNS181pp: Cardiolipin synthase (periplasmic, n-C18:1) | 2 Phosphatidylglycerol (dioctadec-11-enoyl, n-C18:1) <-> Cardiolipin (tetraoctadec-11-enoyl, n-C18:1) + Glycerol | periplasm | - | k141_22_83 or k141_34_13 or k141_89_20 | -
CLPNH181pp: Cardiolipin hydrolase (periplasm, n-C18:1) | Cardiolipin (tetraoctadec-11-enoyl, n-C18:1) + H2O -> H+ + 1,2-dioctadec-11-enoyl-sn-glycerol 3-phosphate + Phosphatidylglycerol (dioctadec-11-enoyl, n-C18:1) | periplasm | - | - | -
PAPA181pp: Phosphatidate phosphatase (periplasmic, n-C18:1) | H2O + 1,2-dioctadec-11-enoyl-sn-glycerol 3-phosphate -> 1,2-Diacyl-sn-glycerol (dioctadec-11-enoyl, n-C18:1) + Phosphate | periplasm | - | k141_22_114 | -
PLIPA1G181pp: Phospholipase A1 (phosphatidylglycerol, n-C18:1) (periplasm) | H2O + Phosphatidylglycerol (dioctadec-11-enoyl, n-C18:1) -> 2-Acyl-sn-glycero-3-phosphoglycerol (n-C18:1) + H+ + Octadecenoate (n-C18:1) | periplasm | - | k141_61_28 | -
PGPP140pp: Phosphatidylglycerol phosphate phosphatase (periplasm, n-C14:0) | H2O + Phosphatidylglycerophosphate (ditetradecanoyl, n-C14:0) -> Phosphatidylglycerol (ditetradecanoyl, n-C14:0) + Phosphate | periplasm | - | k141_119_130 or k141_22_114 | -
PGPP141pp: Phosphatidylglycerol phosphate phosphatase (periplasm, n-C14:1) | H2O + Phosphatidylglycerophosphate (ditetradec-7-enoyl, n-C14:1) -> Phosphatidylglycerol (ditetradec-7-enoyl, n-C14:1) + Phosphate | periplasm | - | k141_119_130 or k141_22_114 | -
PGPP160pp: Phosphatidylglycerol phosphate phosphatase (periplasm, n-C16:0) | H2O + Phosphatidylglycerophosphate (dihexadecanoyl, n-C16:0) -> Phosphatidylglycerol (dihexadecanoyl, n-C16:0) + Phosphate | periplasm | 3.1.3.27 | k141_119_130 or k141_22_114 | -
PGPP161pp: Phosphatidylglycerol phosphate phosphatase (periplasm, n-C16:1) | H2O + Phosphatidylglycerophosphate (dihexadec-9-enoyl, n-C16:1) -> Phosphatidylglycerol (dihexadec-9-enoyl, n-C16:1) + Phosphate | periplasm | 3.1.3.27 | k141_119_130 or k141_22_114 | -
PGPP180pp: Phosphatidylglycerol phosphate phosphatase (periplasm, n-C18:0) | H2O + Phosphatidylglycerophosphate (dioctadecanoyl, n-C18:0) -> Phosphatidylglycerol (dioctadecanoyl, n-C18:0) + Phosphate | periplasm | 3.1.3.27 | k141_119_130 or k141_22_114 | -
PGPP181pp: Phosphatidylglycerol phosphate phosphatase (periplasm, n-C18:1) | H2O + Phosphatidylglycerophosphate (dioctadec-11-enoyl, n-C18:1) -> Phosphatidylglycerol (dioctadec-11-enoyl, n-C18:1) + Phosphate | periplasm | 3.1.3.27 | k141_119_130 or k141_22_114 | -
PLIPA1E120pp: Phospholipase A1 (phosphatidylethanolamine, n-C12:0) (periplasm) | H2O + Phosphatidylethanolamine (didodecanoyl, n-C12:0) -> 2-Acyl-sn-glycero-3-phosphoethanolamine (n-C12:0) + Dodecanoate (n-C12:0) + H+ | periplasm | - | k141_61_28 | -
PLIPA1E140pp: Phospholipase A1 (phosphatidylethanolamine, n-C14:0) (periplasm) | H2O + Phosphatidylethanolamine (ditetradecanoyl, n-C14:0) -> 2-Acyl-sn-glycero-3-phosphoethanolamine (n-C14:0) + H+ + Tetradecanoate (n-C14:0) | periplasm | - | k141_61_28 | -
PLIPA1E141pp: Phospholipase A1 (phosphatidylethanolamine, n-C14:1) (periplasm) | H2O + Phosphatidylethanolamine (ditetradec-7-enoyl, n-C14:1) -> 2-Acyl-sn-glycero-3-phosphoethanolamine (n-C14:1) + H+ + Tetradecenoate (n-C14:1) | periplasm | - | k141_61_28 | -
PLIPA1E160pp: Phospholipase A1 (phosphatidylethanolamine, n-C16:0) (periplasm) | H2O + Phosphatidylethanolamine (dihexadecanoyl, n-C16:0) -> 2-Acyl-sn-glycero-3-phosphoethanolamine (n-C16:0) + H+ + Hexadecanoate (n-C16:0) | periplasm | 3.1.1.32 | k141_61_28 | -
PLIPA1E161pp: Phospholipase A1 (phosphatidylethanolamine, n-C16:1) (periplasm) | H2O + Phosphatidylethanolamine (dihexadec-9enoyl, n-C16:1) -> 2-Acyl-sn-glycero-3-phosphoethanolamine (n-C16:1) + H+ + Hexadecenoate (n-C16:1) | periplasm | - | k141_61_28 | -
PLIPA1E180pp: Phospholipase A1 (phosphatidylethanolamine, n-C18:0) (periplasm) | H2O + Phosphatidylethanolamine (dioctadecanoyl, n-C18:0) -> 2-Acyl-sn-glycero-3-phosphoethanolamine (n-C18:0) + H+ + Octadecanoate (n-C18:0) | periplasm | 3.1.1.32 | k141_61_28 | -
PLIPA1E181pp: Phospholipase A1 (phosphatidylethanolamine, n-C18:1) (periplasm) | H2O + Phosphatidylethanolamine (dioctadec-11-enoyl, n-C18:1) -> 2-Acyl-sn-glycero-3-phosphoethanolamine (n-C18:1) + H+ + Octadecenoate (n-C18:1) | periplasm | - | k141_61_28 | -
PLIPA2E120pp: Phospholipase A2 (phosphatidylethanolamine, n-C12:0) (periplasm) | H2O + Phosphatidylethanolamine (didodecanoyl, n-C12:0) -> 1-Acyl-sn-glycero-3-phosphoethanolamine (n-C12:0) + Dodecanoate (n-C12:0) + H+ | periplasm | - | k141_61_28 | -
LPLIPAL1E120pp: Lysophospholipase L1 (2-acylglycerophosphoethanolamine, n-C12:0) (periplasm) | 1-Acyl-sn-glycero-3-phosphoethanolamine (n-C12:0) + H2O -> Dodecanoate (n-C12:0) + Sn-Glycero-3-phosphoethanolamine + H+ | periplasm | - | k141_119_45 | -
GPDDA2pp: Glycerophosphodiester phosphodiesterase (Glycerophosphoethanolamine) | Sn-Glycero-3-phosphoethanolamine + H2O -> Ethanolamine + Glycerol 3-phosphate + H+ | periplasm | 3.1.4.2, 3.1.4.46 | k141_64_272 | -
PLIPA2E141pp: Phospholipase A2 (phosphatidylethanolamine, n-C14:1) (periplasm) | H2O + Phosphatidylethanolamine (ditetradec-7-enoyl, n-C14:1) -> 1-Acyl-sn-glycero-3-phosphoethanolamine (n-C14:1) + H+ + Tetradecenoate (n-C14:1) | periplasm | - | k141_61_28 | -
LPLIPAL1E141pp: Lysophospholipase L1 (2-acylglycerophosphoethanolamine, n-C14:1) (periplasm) | 1-Acyl-sn-glycero-3-phosphoethanolamine (n-C14:1) + H2O -> Sn-Glycero-3-phosphoethanolamine + H+ + Tetradecenoate (n-C14:1) | periplasm | - | k141_119_45 | -
PLIPA2E161pp: Phospholipase A2 (phosphatidylethanolamine, n-C16:1) (periplasm) | H2O + Phosphatidylethanolamine (dihexadec-9enoyl, n-C16:1) -> 1-Acyl-sn-glycero-3-phosphoethanolamine (n-C16:1) + H+ + Hexadecenoate (n-C16:1) | periplasm | - | k141_61_28 | -
LPLIPAL1E161pp: Lysophospholipase L1 (2-acylglycerophosphoethanolamine, n-C16:1) (periplasm) | 1-Acyl-sn-glycero-3-phosphoethanolamine (n-C16:1) + H2O -> Sn-Glycero-3-phosphoethanolamine + H+ + Hexadecenoate (n-C16:1) | periplasm | - | k141_119_45 | -
CDAPPA140: CDP-Diacylglycerol pyrophostatase (n-C14:0) | CDP-1,2-ditetradecanoylglycerol + H2O -> CMP + 2 H+ + 1,2-ditetradecanoyl-sn-glycerol 3-phosphate | cytosol | 3.6.1.26 | k141_16_49 | -
DASYN140: CDP-diacylglycerol synthetase (n-C14:0) | CTP + H+ + 1,2-ditetradecanoyl-sn-glycerol 3-phosphate -> CDP-1,2-ditetradecanoylglycerol + Diphosphate | cytosol | 2.7.7.41 | k141_104_346 or k141_15_53 | -
PAPA140: Phosphatidate phosphatase (n-C14:0) | H2O + 1,2-ditetradecanoyl-sn-glycerol 3-phosphate -> 1,2-Diacyl-sn-glycerol (ditetradecanoyl, n-C14:0) + Phosphate | cytosol | - | k141_22_114 | -
DAGK140: Diacylglycerol kinase (n-C14:0) | 1,2-Diacyl-sn-glycerol (ditetradecanoyl, n-C14:0) + ATP -> ADP + H+ + 1,2-ditetradecanoyl-sn-glycerol 3-phosphate | cytosol | - | k141_122_37 | -
CDAPPA160: CDP-Diacylglycerol pyrophostatase (n-C16:0) | CDP-1,2-dihexadecanoylglycerol + H2O -> CMP + 2 H+ + 1,2-dihexadecanoyl-sn-glycerol 3-phosphate | cytosol | 3.6.1.26 | k141_16_49 | -
DASYN160: CDP-diacylglycerol synthetase (n-C16:0) | CTP + H+ + 1,2-dihexadecanoyl-sn-glycerol 3-phosphate -> CDP-1,2-dihexadecanoylglycerol + Diphosphate | cytosol | 2.7.7.41 | k141_104_346 or k141_15_53 | -
PAPA160: Phosphatidate phosphatase (n-C16:0) | H2O + 1,2-dihexadecanoyl-sn-glycerol 3-phosphate -> 1,2-Diacyl-sn-glycerol (dihexadecanoyl, n-C16:0) + Phosphate | cytosol | 3.1.3.4 | k141_22_114 | -
DAGK160: Diacylglycerol kinase (n-C16:0) | 1,2-Diacyl-sn-glycerol (dihexadecanoyl, n-C16:0) + ATP -> ADP + H+ + 1,2-dihexadecanoyl-sn-glycerol 3-phosphate | cytosol | 2.7.1.107 | k141_122_37 or k141_64_117 | -
CDAPPA180: CDP-Diacylglycerol pyrophostatase (n-C18:0) | CDP-1,2-dioctadecanoylglycerol + H2O -> CMP + 2 H+ + 1,2-dioctadecanoyl-sn-glycerol 3-phosphate | cytosol | 3.6.1.26 | k141_16_49 | -
DASYN180: CDP-diacylglycerol synthetase (n-C18:0) | CTP + H+ + 1,2-dioctadecanoyl-sn-glycerol 3-phosphate -> CDP-1,2-dioctadecanoylglycerol + Diphosphate | cytosol | 2.7.7.41 | k141_104_346 or k141_15_53 | -
PAPA180: Phosphatidate phosphatase (n-C18:0) | H2O + 1,2-dioctadecanoyl-sn-glycerol 3-phosphate -> 1,2-Diacyl-sn-glycerol (dioctadecanoyl, n-C18:0) + Phosphate | cytosol | - | k141_22_114 | -
DAGK180: Diacylglycerol kinase (n-C18:0) | 1,2-Diacyl-sn-glycerol (dioctadecanoyl, n-C18:0) + ATP -> ADP + H+ + 1,2-dioctadecanoyl-sn-glycerol 3-phosphate | cytosol | - | k141_122_37 | -
CDAPPA181: CDP-Diacylglycerol pyrophostatase (n-C18:1) | CDP-1,2-dioctadec-11-enoylglycerol + H2O -> CMP + 2 H+ + 1,2-dioctadec-11-enoyl-sn-glycerol 3-phosphate | cytosol | 3.6.1.26 | k141_16_49 | -
DASYN181: CDP-diacylglycerol synthetase (n-C18:1) | CTP + H+ + 1,2-dioctadec-11-enoyl-sn-glycerol 3-phosphate -> CDP-1,2-dioctadec-11-enoylglycerol + Diphosphate | cytosol | 2.7.7.41 | k141_104_346 or k141_15_53 | -
PAPA181: Phosphatidate phosphatase (n-C18:1) | H2O + 1,2-dioctadec-11-enoyl-sn-glycerol 3-phosphate -> 1,2-Diacyl-sn-glycerol (dioctadec-11-enoyl, n-C18:1) + Phosphate | cytosol | - | k141_22_114 | -
DAGK181: Diacylglycerol kinase (n-C18:1) | 1,2-Diacyl-sn-glycerol (dioctadec-11-enoyl, n-C18:1) + ATP -> ADP + H+ + 1,2-dioctadec-11-enoyl-sn-glycerol 3-phosphate | cytosol | - | k141_122_37 | -